A KEGG organism pathway
Organism: Thalassolituus oleivorans R6-15 (Prokaryotes > Bacteria > other Gammaproteobacteria > Thalassolituus)
Projected from a reference pathway through KEGG orthologs, so not all of it need apply to this organism.

Reactions
  UDP-N-acetyl-alpha-D-glucosamine => UDP-N-acetyl-3-(1-carboxyvinyl)-D-glucosamine. Phosphoenolpyruvate + UDP-N-acetyl-alpha-D-glucosamine <=> UDP-N-acetyl-3-(1-carboxyvinyl)-D-glucosamine + Orthophosphate (R00660, EC 2.5.1.7). Catalysed by UDP-N-acetylglucosamine 1-carboxyvinyltransferase: R615_02175.
  UDP-N-acetyl-3-(1-carboxyvinyl)-D-glucosamine => UDP-N-acetylmuramate. UDP-N-acetylmuramate + NAD+ <=> UDP-N-acetyl-3-(1-carboxyvinyl)-D-glucosamine + NADH + H+ (R03191, EC 1.3.1.98). Catalysed by UDP-N-acetylmuramate dehydrogenase: R615_08255.
  UDP-N-acetylmuramate => UDP-N-acetylmuramoyl-L-alanine. ATP + UDP-N-acetylmuramate + L-Alanine <=> ADP + Orthophosphate + UDP-N-acetylmuramoyl-L-alanine (R03193, EC 6.3.2.8). Catalysed by UDP-N-acetylmuramate--alanine ligase: murC (R615_13395).
  UDP-N-acetylmuramoyl-L-alanine => UDP-N-acetylmuramoyl-L-alanyl-D-glutamate. ATP + UDP-N-acetylmuramoyl-L-alanine + D-Glutamate <=> ADP + Orthophosphate + UDP-N-acetylmuramoyl-L-alanyl-D-glutamate (R02783, EC 6.3.2.9). Catalysed by UDP-N-acetylmuramoylalanine--D-glutamate ligase: murD (R615_13410).
  UDP-N-acetylmuramoyl-L-alanyl-gamma-D-glutamyl-L-lysine + D-Alanyl-D-alanine => UDPMurNAc(oyl-L-Ala-D-gamma-Glu-L-Lys-D-Ala-D-Ala). ATP + UDP-N-acetylmuramoyl-L-alanyl-gamma-D-glutamyl-L-lysine + D-Alanyl-D-alanine <=> ADP + Orthophosphate + UDPMurNAc(oyl-L-Ala-D-gamma-Glu-L-Lys-D-Ala-D-Ala) (R04573, EC 6.3.2.10). Catalysed by UDP-N-acetylmuramoyl-tripeptide--D-alanyl-D-alanine ligase: R615_13420.
  UDPMurNAc(oyl-L-Ala-D-gamma-Glu-L-Lys-D-Ala-D-Ala) + di-trans,poly-cis-Undecaprenyl phosphate => MurAc(oyl-L-Ala-D-gamma-Glu-L-Lys-D-Ala-D-Ala)-diphospho-undecaprenol. UDPMurNAc(oyl-L-Ala-D-gamma-Glu-L-Lys-D-Ala-D-Ala) + di-trans,poly-cis-Undecaprenyl phosphate <=> UMP + MurAc(oyl-L-Ala-D-gamma-Glu-L-Lys-D-Ala-D-Ala)-diphospho-undecaprenol (R05629, EC 2.7.8.13). Catalysed by phospho-N-acetylmuramoyl-pentapeptide-transferase: mraY (R615_13415).
  MurAc(oyl-L-Ala-D-gamma-Glu-L-Lys-D-Ala-D-Ala)-diphospho-undecaprenol => Undecaprenyl-diphospho-N-acetylmuramoyl-(N-acetylglucosamine)-L-alanyl-gamma-D-glutamyl-L-lysyl-D-alanyl-D-alanine. MurAc(oyl-L-Ala-D-gamma-Glu-L-Lys-D-Ala-D-Ala)-diphospho-undecaprenol + UDP-N-acetyl-alpha-D-glucosamine <=> Undecaprenyl-diphospho-N-acetylmuramoyl-(N-acetylglucosamine)-L-alanyl-gamma-D-glutamyl-L-lysyl-D-alanyl-D-alanine + UDP (R05662, EC 2.4.1.227). Catalysed by UDP-N-acetylglucosamine--N-acetylmuramyl-(pentapeptide) pyrophosphoryl-undecaprenol N-acetylglucosamine transferase: R615_13400.
  UDP-N-acetylmuramoyl-L-alanyl-D-glutamate => UDP-N-acetylmuramoyl-L-alanyl-gamma-D-glutamyl-meso-2,6-diaminopimelate. ATP + UDP-N-acetylmuramoyl-L-alanyl-D-glutamate + meso-2,6-Diaminoheptanedioate <=> ADP + Orthophosphate + UDP-N-acetylmuramoyl-L-alanyl-gamma-D-glutamyl-meso-2,6-diaminopimelate (R02788, EC 6.3.2.13). Catalysed by UDP-N-acetylmuramoyl-L-alanyl-D-glutamate--2,6-diaminopimelate ligase: R615_13425.
  UDP-N-acetylmuramoyl-L-alanyl-gamma-D-glutamyl-meso-2,6-diaminopimelate + D-Alanyl-D-alanine => UDP-N-acetylmuramoyl-L-alanyl-D-glutamyl-6-carboxy-L-lysyl-D-alanyl-D-alanine. ATP + UDP-N-acetylmuramoyl-L-alanyl-gamma-D-glutamyl-meso-2,6-diaminopimelate + D-Alanyl-D-alanine <=> ADP + Orthophosphate + UDP-N-acetylmuramoyl-L-alanyl-D-glutamyl-6-carboxy-L-lysyl-D-alanyl-D-alanine (R04617, EC 6.3.2.10). Catalysed by UDP-N-acetylmuramoyl-tripeptide--D-alanyl-D-alanine ligase: R615_13420.
  UDP-N-acetylmuramoyl-L-alanyl-D-glutamyl-6-carboxy-L-lysyl-D-alanyl-D-alanine + di-trans,poly-cis-Undecaprenyl phosphate => Undecaprenyl-diphospho-N-acetylmuramoyl-L-alanyl-D-glutamyl-meso-2,6-diaminopimeloyl-D-alanyl-D-alanine. UDP-N-acetylmuramoyl-L-alanyl-D-glutamyl-6-carboxy-L-lysyl-D-alanyl-D-alanine + di-trans,poly-cis-Undecaprenyl phosphate <=> UMP + Undecaprenyl-diphospho-N-acetylmuramoyl-L-alanyl-D-glutamyl-meso-2,6-diaminopimeloyl-D-alanyl-D-alanine (R05630, EC 2.7.8.13). Catalysed by phospho-N-acetylmuramoyl-pentapeptide-transferase: mraY.
  Undecaprenyl-diphospho-N-acetylmuramoyl-L-alanyl-D-glutamyl-meso-2,6-diaminopimeloyl-D-alanyl-D-alanine => Undecaprenyl-diphospho-N-acetylmuramoyl-(N-acetylglucosamine)-L-alanyl-D-glutamyl-meso-2,6-diaminopimeloyl-D-alanyl-D-alanine. Undecaprenyl-diphospho-N-acetylmuramoyl-L-alanyl-D-glutamyl-meso-2,6-diaminopimeloyl-D-alanyl-D-alanine + UDP-N-acetyl-alpha-D-glucosamine <=> Undecaprenyl-diphospho-N-acetylmuramoyl-(N-acetylglucosamine)-L-alanyl-D-glutamyl-meso-2,6-diaminopimeloyl-D-alanyl-D-alanine + UDP (R05032, EC 2.4.1.227). Catalysed by UDP-N-acetylglucosamine--N-acetylmuramyl-(pentapeptide) pyrophosphoryl-undecaprenol N-acetylglucosamine transferase: R615_13400.
  UDP-N-acetyl-3-(1-carboxyvinyl)-D-glucosamine => UDP-N-acetylmuramate. UDP-N-acetylmuramate + NADP+ <=> UDP-N-acetyl-3-(1-carboxyvinyl)-D-glucosamine + NADPH + H+ (R03192, EC 1.3.1.98). Catalysed by UDP-N-acetylmuramate dehydrogenase: R615_08255.
  D-Alanine <=> D-Alanyl-D-alanine. ATP + 2 D-Alanine <=> ADP + Orthophosphate + D-Alanyl-D-alanine (R01150, EC 6.3.2.4). Catalysed by D-alanine-D-alanine ligase: R615_13390.
  trans,trans-Farnesyl diphosphate => di-trans,poly-cis-Undecaprenyl diphosphate. trans,trans-Farnesyl diphosphate + 8 Isopentenyl diphosphate <=> di-trans,poly-cis-Undecaprenyl diphosphate + 8 Diphosphate (R06447, EC 2.5.1.31). Catalysed by undecaprenyl diphosphate synthase: R615_05480.
  di-trans,poly-cis-Undecaprenyl diphosphate => di-trans,poly-cis-Undecaprenyl phosphate. di-trans,poly-cis-Undecaprenyl diphosphate + H2O <=> di-trans,poly-cis-Undecaprenyl phosphate + Orthophosphate (R05627, EC 3.6.1.27). Catalysed by undecaprenyl-diphosphatase: R615_12700; undecaprenyl-diphosphatase: R615_03005.

Other genes on the map
  R615_15270: peptidase [K05366; EC 2.4.99.28, 3.4.16.4]
  R615_01415: penicillin-binding protein 1B [K05365; EC 2.4.99.28, 3.4.16.4]
  R615_16300: penicillin-binding protein 1C [K05367; EC 2.4.99.28]
  R615_03120: penicillin-binding protein 2 [K05515; EC 3.4.16.4]
  R615_13430: cell division protein [K03587; EC 3.4.16.4]
  R615_03200: D-alanyl-D-alanine carboxypeptidase [K07258; EC 3.4.16.4]

Name of this pathway: Peptidoglycan biosynthesis - Thalassolituus oleivorans R6-15
KEGG pathway tor00550
Class: Metabolism > Glycan biosynthesis and metabolism

Peptidoglycan is a macromolecule made of long aminosugar strands cross-linked by short peptides. It forms the cell wall in bacteria surrounding the cytoplasmic membrane. The glycan strands are typically comprised of repeating N-acetylglucosamine (GlcNAc) and N-acetylmuramic acid (MurNAc) disaccharides. Each MurNAc is linked to a peptide of three to five amino acid residues. Disaccharide subunits are first assembled on the cytoplasmic side of the bacterial membrane on a polyisoprenoid anchor (lipid I and II). Polymerization of disaccharide subunits by transglycosylases and cross-linking of glycan strands by transpeptidases occur on the other side of the membrane. Bacterial cell wall biosynthesis inhibitors form a major class of antibiotics.
